blankName (saracardoso/Metabolic_Models): Transport reactions (part 18 of 21)
Organism: Homo sapiens
4034 reactions and 586 genes.

3379. Transport of (24S)-24-Hydroxycholesterol, Extracellular Space, within Lipoproteins (MAR11878)
   24-hydroxycholesterol [cytosol] -> 24-hydroxycholesterol [extracellular]
   Evidence: PMID 10998465

3380. Transport of 25-Hydroxycholesterol, Endoplasmatic Reticulum, within Lipoproteins (MAR11882)
   25-hydroxycholesterol [endoplasmic reticulum] -> 25-hydroxycholesterol [cytosol]
   Evidence: PMID 10998465

3381. Transport of 25-Hydroxycholesterol, Extracellular Space, within Lipoproteins (MAR11883)
   25-hydroxycholesterol [cytosol] -> 25-hydroxycholesterol [extracellular]
   Evidence: PMID 10998465

3382. Transport of Desmosterol, Endoplasmatic Reticulum, within Lipoproteins (MAR11885)
   desmosterol [endoplasmic reticulum] -> desmosterol [cytosol]
   Evidence: PMID 10998465 Closed in the default model.

3383. Transport of Desmosterol, Extracellular Space, within Lipoproteins (MAR11886)
   desmosterol [cytosol] -> desmosterol [extracellular]
   Evidence: PMID 10998465

3384. Transport of 3-Iodo-L-Tyrosine (MAR11890)
   3-iodo-L-tyrosine [cytosol] + Na+ [extracellular] <-> Na+ [cytosol] + 3-iodo-L-tyrosine [extracellular]

3385. Transport of 3, 5-Diiodo-L-Tyrosine (MAR11892)
   3,5-diiodo-L-tyrosine [cytosol] + Na+ [extracellular] <-> Na+ [cytosol] + 3,5-diiodo-L-tyrosine [extracellular]

3386. Transport of 13-Cis-Retinoate (MAR11894)
   13-cis-retinoate [cytosol] <-> 13-cis-retinoate [extracellular]

3387. Transport of 9-Cis-Retinoate (MAR11896)
   9-cis-retinoate [cytosol] <-> 9-cis-retinoate [extracellular]

3388. 2, 5-Dihydroxybenzoate Diffusion, Cytosol (MAR11900)
   2,5-dihydroxybenzoate [cytosol] <-> 2,5-dihydroxybenzoate [extracellular]

3389. Formyl-N-Acetyl-5-Methoxykynurenamine Diffusion, Cytosol (MAR11903)
   formyl-N-acetyl-5-methoxykynurenamine [cytosol] <-> formyl-N-acetyl-5-methoxykynurenamine [extracellular]

3390. Peroxynitrite Diffusion, Cytosol (MAR11905)
   peroxynitrite [cytosol] <-> peroxynitrite [extracellular]
   Evidence: PMID 19267456

3391. Transport of HomocysteineThiolactone (MAR11913)
   homocysteine-thiolactone [cytosol] <-> homocysteine-thiolactone [extracellular]
   Evidence: PMID 22406444

3392. Transport (ATP-Dependent) into Extracellular Space (MAR11915)
   ATP [cytosol] + gamma-glutamyl-cysteine [cytosol] + H2O [cytosol] -> ADP [cytosol] + H+ [cytosol] + Pi [cytosol] + gamma-glutamyl-cysteine [extracellular]
   Evidence: PMID 12897433

3393. Melatonin Diffusion, Cytosol (MAR11919)
   melatonin [cytosol] -> melatonin [extracellular]
   Evidence: PMID 15649735

3394. 6-Hydroxymelatonin Diffusion, Cytosol (MAR11921)
   6-hydroxymelatonin [cytosol] -> 6-hydroxymelatonin [extracellular]

3395. Assumed Passive Diffusion into Extracellular Space (MAR11924)
   picolinic acid [cytosol] <-> picolinic acid [extracellular]

3396. Assumed Passive Diffusion into Extracellular Space (MAR11928)
   uroporphyrin I [cytosol] <-> uroporphyrin I [extracellular]

3397. Assumed Passive Diffusion into Extracellular Space (MAR11931)
   porphobilinogen [cytosol] <-> porphobilinogen [extracellular]

3398. Assumed Passive Diffusion into Extracellular Space (MAR11935)
   propane-1,2-diol [cytosol] <-> propane-1,2-diol [extracellular]

3399. Assumed Passive Diffusion into Extracellular Space (MAR11937)
   S-adenosylmethioninamine [cytosol] -> S-adenosylmethioninamine [extracellular]
   Evidence: PMID 12031851 Closed in the default model.

3400. Assumed Passive Diffusion into Extracellular Space (MAR11939)
   L-xylulose [cytosol] <-> L-xylulose [extracellular]

3401. Assumed Passive Diffusion into Extracellular Space (MAR11941)
   D-xylulose [cytosol] <-> D-xylulose [extracellular]

3402. Assumed Passive Diffusion into Extracellular Space (MAR11943)
   D-gluconic acid [cytosol] <-> D-gluconic acid [extracellular]

3403. Assumed Passive Diffusion into Extracellular Space (MAR11944)
   malonic-dialdehyde [cytosol] <-> malonic-dialdehyde [extracellular]
   Evidence: PMID 7132582

3404. Assumed Passive Diffusion into Extracellular Space (MAR11950)
   imidazole-4-acetate [extracellular] <-> imidazole-4-acetate [cytosol]

3405. Passive Diffusion into Extracellular Space (MAR11958)
   sphinganine [extracellular] <-> sphinganine [cytosol]
   Evidence: PMID 16009329, 25133174

3406. MAR08737
   sphinganine [cytosol] <-> sphinganine [endoplasmic reticulum]

3407. Assumed Passive Diffusion into Extracellular Space (MAR11963)
   2-arachidonoylglycerol [cytosol] <-> 2-arachidonoylglycerol [extracellular]
   Evidence: PMID 16808043, 25817877

3408. Transport (ATP-Dependent) into Extracellular Space (MAR11968)
   12,13-hydroxyoctadec-9(z)-enoate [cytosol] + ATP [cytosol] + H2O [cytosol] -> ADP [cytosol] + H+ [cytosol] + Pi [cytosol] + 12,13-hydroxyoctadec-9(z)-enoate [extracellular]
   Evidence: PMID 9831619, 5555776, 23104810

3409. Transport (ATP-Dependent) into Extracellular Space (MAR11970)
   9,10-hydroxyoctadec-12(Z)-enoate [cytosol] + ATP [cytosol] + H2O [cytosol] -> ADP [cytosol] + H+ [cytosol] + Pi [cytosol] + 9,10-hydroxyoctadec-12(Z)-enoate [extracellular]
   Evidence: PMID 9831619, 5555776, 23104810

3410. Transport to Extracellular Space (MAR11973)
   fructose-1,6-bisphosphate [cytosol] <-> fructose-1,6-bisphosphate [extracellular]

3411. Transport of Cocaine (MAR11976)
   cocaine [extracellular] <-> cocaine [cytosol]

3412. Transport of Cocaine, Endoplasmic Reticulum (MAR11977)
   cocaine [cytosol] <-> cocaine [endoplasmic reticulum]

3413. Transport of 5-Amino-2-Oxopentanoic Acid, Peroxisome (MAR11980)
   5-amino-2-oxopentanoic acid [peroxisome] <-> 5-amino-2-oxopentanoic acid [cytosol]

3414. Transport of 5-Amino-2-Oxopentanoic Acid, Extracellular (MAR11979)
   5-amino-2-oxopentanoic acid [cytosol] <-> 5-amino-2-oxopentanoic acid [extracellular]

3415. Transport of Lanosterol, Endoplasmic Reticulum (MAR11981)
   lanosterol [endoplasmic reticulum] -> lanosterol [cytosol] Closed in the default model.

3416. Transport of Lanosterol (MAR11972)
   lanosterol [cytosol] -> lanosterol [extracellular]
   Evidence: PMID 10998465

3417. Dopamine 4-0-Sulfate Transport (Diffusion) (MAR12006)
   Dopamine 4-O-Sulphate [cytosol] -> Dopamine 4-O-Sulphate [extracellular]
   Evidence: PMID 23826355

3418. Dopamine 4-O-Glucuronide Transport (MAR12008), EC 3.6.3.44
   ATP [cytosol] + H2O [cytosol] + Dopamine-4-O-Glucuronide [cytosol] -> ADP [cytosol] + H+ [cytosol] + Pi [cytosol] + Dopamine-4-O-Glucuronide [extracellular]
   Genes: ABCC1

3419. Dopamine 3-O-Glucuronide Transport (MAR12010), EC 3.6.3.44
   ATP [cytosol] + H2O [cytosol] + Dopamine-3-O-Glucuronide [cytosol] -> ADP [cytosol] + H+ [cytosol] + Pi [cytosol] + Dopamine-3-O-Glucuronide [extracellular]
   Genes: ABCC1
   Evidence: PMID 8640791

3420. Transport of 5-S-Glutathionyl-L-Dopa (MAR12013), EC 3.6.3.44
   5-S-glutathionyl-L-dopa [cytosol] + ATP [cytosol] + H2O [cytosol] -> ADP [cytosol] + H+ [cytosol] + Pi [cytosol] + 5-S-glutathionyl-L-dopa [extracellular]
   Genes: RALBP1 or ABCC1
   Evidence: PMID 9164836

3421. Transport of 5-S-Cysteinyldopa (MAR12016)
   5-S-cysteinyldopa [cytosol] -> 5-S-cysteinyldopa [extracellular] Closed in the default model.

3422. Transport of 4-S-Glutathionyl-5, 6-Dihydroxyindoline (MAR12025)
   ATP [cytosol] + H2O [cytosol] + 4-S-Glutathionyl-5,6-Dihydroxyindoline [cytosol] -> ADP [cytosol] + H+ [cytosol] + Pi [cytosol] + 4-S-Glutathionyl-5,6-Dihydroxyindoline [extracellular] Closed in the default model.

3423. Transport of 5-S-Cysteinyldopamine (MAR12027)
   5-S-Cysteinyldopamine [cytosol] -> 5-S-Cysteinyldopamine [extracellular] Closed in the default model.

3424. Transport of 5-S-Glutathionyl-Dopamine (MAR12029), EC 3.6.3.44
   5-S-glutathionyl-dopamine [cytosol] + ATP [cytosol] + H2O [cytosol] -> ADP [cytosol] + H+ [cytosol] + Pi [cytosol] + 5-S-glutathionyl-dopamine [extracellular]
   Genes: RALBP1 or ABCC1

3425. Transport of 6, 7-Dihydroxy-1, 2, 3, 4-Tetrahydroisoquinoline (MAR12031)
   6,7-dihydroxy-1,2,3,4-tetrahydroisoquinoline [cytosol] -> 6,7-dihydroxy-1,2,3,4-tetrahydroisoquinoline [extracellular]
   Evidence: PMID 8420138 Closed in the default model.

3426. Transport of 6, 7-Dihydroxy-1, 2, 3, 4-Tetrahydroisoquinoline (MAR12033)
   1,2-dehydrosalsolinol [cytosol] <-> 1,2-dehydrosalsolinol [extracellular]
   Evidence: PMID 8420138

3427. Ganglioside Ga1 (Asialo Gm1) Endocytosis (MAR12045)
   GA1 [extracellular] -> GA1 [lysosome]

3428. Lactosylceramide Endocytosis (MAR12048)
   Galactosyl Glucosyl Ceramide [extracellular] -> Galactosyl Glucosyl Ceramide [Golgi apparatus] Closed in the default model.

3429. Lactosylceramide Endocytosis (MAR12049)
   Galactosyl Glucosyl Ceramide [extracellular] -> Galactosyl Glucosyl Ceramide [lysosome] Closed in the default model.

3430. Ganglioside Gd3 Endocytosis (MAR12051)
   GD3 [extracellular] -> GD3 [Golgi apparatus]

3431. Ganglioside Gd3 Endocytosis (MAR12052)
   GD3 [extracellular] -> GD3 [lysosome] Closed in the default model.

3432. Transport of Gd3, Lysosomal (MAR12122)
   GD3 [lysosome] -> GD3 [cytosol]

3433. Ganglioside Gm1 Endocytosis (MAR12058)
   Ganglioside Gm1 [extracellular] -> Ganglioside Gm1 [lysosome]

3434. Ganglioside Gm2 Endocytosis (MAR12059)
   GM2 [extracellular] -> GM2 [Golgi apparatus]

3435. Ganglioside Gm2 Endocytosis (MAR12060)
   GM2 [extracellular] -> GM2 [lysosome]

3436. Omega Hydroxy Testosterone Transport (MAR12090)
   19-hydroxytestosterone [cytosol] <-> 19-hydroxytestosterone [endoplasmic reticulum]

3437. UDPgalactose Transport (Nuclear) (MAR12091)
   UDP-galactose [cytosol] -> UDP-galactose [nucleus] Closed in the default model.

3438. UDPgalactose Transport, Endoplasmatic Reticulum (MAR12092)
   UDP-galactose [cytosol] -> UDP-galactose [endoplasmic reticulum] Closed in the default model.

3439. Fatty Acid Intracellular Transport, Mitochondrial (MAR12093)
   (9Z,12Z,15Z,18Z)-tetracosatetraenoyl-CoA [cytosol] <-> (9Z,12Z,15Z,18Z)-tetracosatetraenoyl-CoA [mitochondria]

3440. Fatty Acid Intracellular Transport, Mitochondrial (MAR12094)
   (6Z,9Z,12Z,15Z,18Z)-tetracosapentaenoyl-CoA [cytosol] <-> (6Z,9Z,12Z,15Z,18Z)-tetracosapentaenoyl-CoA [mitochondria]

3441. Fatty Acid Intracellular Transport, Mitochondrial (MAR12095)
   (9Z,12Z,15Z,18Z,21Z)-tetracosapentaenoyl-CoA [cytosol] <-> (9Z,12Z,15Z,18Z,21Z)-tetracosapentaenoyl-CoA [mitochondria]

3442. Transport of 3, 4-Dihydroxyphenylethanol via Passive Diffusion (MAR12113)
   3,4-Dihydroxyphenylethanol [extracellular] <-> 3,4-Dihydroxyphenylethanol [cytosol]

3443. Galactocerebroside Intracellular Transport (MAR12115)
   D-galactosyl-N-acylsphingosine [cytosol] -> D-galactosyl-N-acylsphingosine [endoplasmic reticulum] Closed in the default model.

3444. Galactocerebroside Intracellular Transport (MAR12116)
   D-galactosyl-N-acylsphingosine [cytosol] -> D-galactosyl-N-acylsphingosine [nucleus] Closed in the default model.

3445. Ceramide Transport Protei (MAR12117)
   ceramide pool [cytosol] -> ceramide pool [nucleus] Closed in the default model.

3446. Transport of Gd1A (MAR12118)
   GD1a [Golgi apparatus] -> GD1a [cytosol] Closed in the default model.

3447. ADP/ATP Transporter, Golgi (MAR12120)
   ADP [Golgi apparatus] + ATP [cytosol] -> ADP [cytosol] + ATP [Golgi apparatus] Closed in the default model.

3448. Transport of Gd1B (MAR12121)
   GD1b [cytosol] <-> GD1b [lysosome]

3449. Adenosine 3', 5'-Bisphosphate Lysosome Transport (MAR12124)
   PAP [lysosome] -> PAP [cytosol] Closed in the default model.

3450. Glucuronidated bile acid excretion (CA-24G) (MAR12169)
   ATP [cytosol] + H2O [cytosol] + Cholic acid-24glucuronide, CA-24G [cytosol] -> ADP [cytosol] + H+ [cytosol] + Pi [cytosol] + Cholic acid-24glucuronide, CA-24G [extracellular]
   Genes: ABCC2 or ABCC3 or ABCG2
   Evidence: PMID 10529008, 25210150 Closed in the default model.

3451. Glucuronidated Compound Transport (CA-24G) (MAR12170)
   Cholic acid-24glucuronide, CA-24G [cytosol] -> Cholic acid-24glucuronide, CA-24G [endoplasmic reticulum] Closed in the default model.

3452. Glucuronidated bile acid excretion (CDCA-24G) (MAR12176)
   ATP [cytosol] + H2O [cytosol] + Chenodeoxycholic acid-24glucuronide, CDCA-24G [cytosol] -> ADP [cytosol] + H+ [cytosol] + Pi [cytosol] + Chenodeoxycholic acid-24glucuronide, CDCA-24G [extracellular]
   Genes: ABCC2 or ABCB11 or ABCC3 or ABCG2
   Evidence: PMID 10529008, 25210150 Closed in the default model.

3453. Glucuronidated Compound Transport (CDCA-24G) (MAR12177)
   Chenodeoxycholic acid-24glucuronide, CDCA-24G [cytosol] -> Chenodeoxycholic acid-24glucuronide, CDCA-24G [endoplasmic reticulum] Closed in the default model.

3454. Glucuronidated bile acid excretion (CDCA-3G) (MAR12180)
   ATP [cytosol] + H2O [cytosol] + Chenodeoxycholic acid-3glucuronide, CDCA-3G [cytosol] -> ADP [cytosol] + H+ [cytosol] + Pi [cytosol] + Chenodeoxycholic acid-3glucuronide, CDCA-3G [extracellular]
   Genes: ABCC2 or ABCB11 or ABCC3 or ABCG2
   Evidence: PMID 10529008, 25210150 Closed in the default model.

3455. Glucuronidated Compound Transport (CDCA-3G) (MAR12181)
   Chenodeoxycholic acid-3glucuronide, CDCA-3G [cytosol] -> Chenodeoxycholic acid-3glucuronide, CDCA-3G [endoplasmic reticulum] Closed in the default model.

3456. Glucuronidated bile acid excretion (DCA-24g) (MAR12189)
   ATP [cytosol] + H2O [cytosol] + Deoxycholic acid-24glucuronide, CDA-24G [cytosol] -> ADP [cytosol] + H+ [cytosol] + Pi [cytosol] + Deoxycholic acid-24glucuronide, CDA-24G [extracellular]
   Genes: ABCC2 or ABCB11 or ABCC3 or ABCG2
   Evidence: PMID 10529008, 25210150 Closed in the default model.

3457. Glucuronidated Compound Transport (DCA-24g) (MAR12190)
   Deoxycholic acid-24glucuronide, CDA-24G [cytosol] -> Deoxycholic acid-24glucuronide, CDA-24G [endoplasmic reticulum] Closed in the default model.

3458. Glucuronidated bile acid excretion (DCA-3G) (MAR12193)
   ATP [cytosol] + H2O [cytosol] + Deoxycholic acid-3glucuronide, CDA-3G [cytosol] -> ADP [cytosol] + H+ [cytosol] + Pi [cytosol] + Deoxycholic acid-3glucuronide, CDA-3G [extracellular]
   Genes: ABCC2 or ABCB11 or ABCC3 or ABCG2
   Evidence: PMID 10529008, 25210150 Closed in the default model.

3459. Glucuronidated Compound Transport (DCA-3G) (MAR12194)
   Deoxycholic acid-3glucuronide, CDA-3G [cytosol] -> Deoxycholic acid-3glucuronide, CDA-3G [endoplasmic reticulum] Closed in the default model.

3460. Glucuronidated bile acid excretion (HCA-24G) (MAR12248)
   ATP [cytosol] + H2O [cytosol] + Hyocholic acid-24glucuronide, HCA-24G [cytosol] -> ADP [cytosol] + H+ [cytosol] + Pi [cytosol] + Hyocholic acid-24glucuronide, HCA-24G [extracellular]
   Genes: ABCC2 or ABCB11 or ABCC3 or ABCG2
   Evidence: PMID 10529008, 25210150 Closed in the default model.

3461. Glucuronidated Compound Transport (HCA-24G) (MAR12249)
   Hyocholic acid-24glucuronide, HCA-24G [cytosol] -> Hyocholic acid-24glucuronide, HCA-24G [endoplasmic reticulum] Closed in the default model.

3462. Glucuronidated bile acid excretion (HCA-6G) (MAR12252)
   ATP [cytosol] + H2O [cytosol] + Hyocholic acid-6glucuronide, HCA-6G [cytosol] -> ADP [cytosol] + H+ [cytosol] + Pi [cytosol] + Hyocholic acid-6glucuronide, HCA-6G [extracellular]
   Genes: ABCC2 or ABCB11 or ABCC3 or ABCG2
   Evidence: PMID 10529008, 25210150 Closed in the default model.

3463. Glucuronidated Compound Transport (HCA-6G) (MAR12253)
   Hyocholic acid-6glucuronide, HCA-6G [cytosol] -> Hyocholic acid-6glucuronide, HCA-6G [endoplasmic reticulum] Closed in the default model.

3464. Glucuronidated bile acid excretion (HDCA-24G) (MAR12256)
   ATP [cytosol] + H2O [cytosol] + Hyodeoxycholic acid-24glucuronide, HDCA-24G [cytosol] -> ADP [cytosol] + H+ [cytosol] + Pi [cytosol] + Hyodeoxycholic acid-24glucuronide, HDCA-24G [extracellular]
   Genes: ABCC2 or ABCB11 or ABCC3 or ABCG2
   Evidence: PMID 10529008, 25210150 Closed in the default model.

3465. Glucuronidated Compound Transport (HDCA-24G) (MAR12257)
   Hyodeoxycholic acid-24glucuronide, HDCA-24G [cytosol] -> Hyodeoxycholic acid-24glucuronide, HDCA-24G [endoplasmic reticulum] Closed in the default model.

3466. Glucuronidated bile acid excretion (HDCA-6G) (MAR12260)
   ATP [cytosol] + H2O [cytosol] + Hyodeoxycholic acid-6glucuronide, HDCA-6G [cytosol] -> ADP [cytosol] + H+ [cytosol] + Pi [cytosol] + Hyodeoxycholic acid-6glucuronide, HDCA-6G [extracellular]
   Genes: ABCC2 or ABCB11 or ABCC3 or ABCG2
   Evidence: PMID 10529008, 25210150 Closed in the default model.

3467. Glucuronidated Compound Transport (HDCA-6G) (MAR12261)
   Hyodeoxycholic acid-6glucuronide, HDCA-6G [cytosol] -> Hyodeoxycholic acid-6glucuronide, HDCA-6G [endoplasmic reticulum] Closed in the default model.

3468. Glucuronidated bile acid excretion (LCA-24G) (MAR12274)
   ATP [cytosol] + H2O [cytosol] + Lithocholic acid-24glucuronide, CDCA-24G [cytosol] -> ADP [cytosol] + H+ [cytosol] + Pi [cytosol] + Lithocholic acid-24glucuronide, CDCA-24G [extracellular]
   Genes: ABCC2 or ABCB11 or ABCC3 or ABCG2
   Evidence: PMID 10529008, 25210150 Closed in the default model.

3469. Glucuronidated Compound Transport (LCA-24G) (MAR12275)
   Lithocholic acid-24glucuronide, CDCA-24G [cytosol] -> Lithocholic acid-24glucuronide, CDCA-24G [endoplasmic reticulum] Closed in the default model.

3470. Glucuronidated bile acid excretion (LCA-3G) (MAR12278)
   ATP [cytosol] + H2O [cytosol] + Lithocholic acid-3glucuronide, CDCA-3G [cytosol] -> ADP [cytosol] + H+ [cytosol] + Pi [cytosol] + Lithocholic acid-3glucuronide, CDCA-3G [extracellular]
   Genes: ABCC2 or ABCB11 or ABCC3 or ABCG2
   Evidence: PMID 10529008, 25210150 Closed in the default model.

3471. Glucuronidated Compound Transport (LCA-3G) (MAR12279)
   Lithocholic acid-3glucuronide, CDCA-3G [cytosol] -> Lithocholic acid-3glucuronide, CDCA-3G [endoplasmic reticulum] Closed in the default model.

3472. Bile salt transport (hyodeoxycholic acid) (MAR12283)
   hyodeoxycholate [cytosol] -> hyodeoxycholate [endoplasmic reticulum]
   Evidence: PMID 15975683 Closed in the default model.

3473. 1A25HVITD2tm (MAR13029)
   1-alpha,25-dihydroxyvitamin D2 [mitochondria] -> 1-alpha,25-dihydroxyvitamin D2 [cytosol] Closed in the default model.

3474. 1A25HVITD2t (MAR13028)
   1-alpha,25-dihydroxyvitamin D2 [cytosol] -> 1-alpha,25-dihydroxyvitamin D2 [extracellular] Closed in the default model.

3475. Htmi (MAR13080)
   H+ [inner mitochondria] -> H+ [mitochondria]
   Genes: SLC25A14 or UCP1 or SLC25A27 or UCP3 or UCP2 Closed in the default model.

3476. MAR10023
   biomass [cytosol] -> biomass [extracellular]

3477. acyl-CoA pool transport (Cytosol to Peroxisome) (MAR10040)
   acyl-CoA pool [cytosol] <-> acyl-CoA pool [peroxisome]

3478. TAG-chylomicron pool transport (Cytosol to Extracellular) (MAR10042)
   TAG-chylomicron pool [cytosol] -> TAG-chylomicron pool [extracellular]

3479. TAG-chylomicron pool transport (Cytosol to Lysosome) (MAR10043)
   TAG-chylomicron pool [cytosol] <-> TAG-chylomicron pool [lysosome]

3480. 1,2-diacylglycerol-LD-PC pool transport(Cytosol to Golgi apparatus) (MAR10044)
   1,2-diacylglycerol-LD-PC pool [cytosol] <-> 1,2-diacylglycerol-LD-PC pool [Golgi apparatus]

3481. 1,2-diacylglycerol-LD-PC pool transport(Cytosol to Nucleus) (MAR10045)
   1,2-diacylglycerol-LD-PC pool [cytosol] <-> 1,2-diacylglycerol-LD-PC pool [nucleus]

3482. 1,2-diacylglycerol-LD-PC pool transport(Cytosol to Extracellular) (MAR10046)
   1,2-diacylglycerol-LD-PC pool [cytosol] -> 1,2-diacylglycerol-LD-PC pool [extracellular] Closed in the default model.

3483. 1,2-diacylglycerol-LD-PI pool transport(Cytosol to Extracellular) (MAR10048)
   1,2-diacylglycerol-LD-PI pool [cytosol] <-> 1,2-diacylglycerol-LD-PI pool [nucleus]

3484. CDP-diacylglycerol-CL pool transport(Cytosol to Mitochondria) (MAR10049)
   CDP-diacylglycerol-CL pool [cytosol] <-> CDP-diacylglycerol-CL pool [mitochondria]

3485. fatty acid-chylomicron pool transport(Cytosol to Extracellular) (MAR10050)
   fatty acid-chylomicron pool [cytosol] -> fatty acid-chylomicron pool [extracellular]

3486. fatty acid-VLDL pool transport(Cytosol to Extracellular) (MAR10051)
   fatty acid-VLDL pool [cytosol] -> fatty acid-VLDL pool [extracellular]

3487. phosphatidate-LD-PI pool transport(Cytosol to Mitochondria) (MAR10053)
   phosphatidate-LD-PI pool [cytosol] -> phosphatidate-LD-PI pool [mitochondria] Closed in the default model.

3488. phosphatidate-LD-PI pool transport(Cytosol to Endoplasmic reticulum) (MAR10054)
   phosphatidate-LD-PI pool [cytosol] <-> phosphatidate-LD-PI pool [endoplasmic reticulum]

3489. protein transport (Cytosol to Endoplasmic reticulum) (MAR10058)
   [protein] [cytosol] <-> [protein] [endoplasmic reticulum]

3490. N-formyl-L-glutamate transport (Cytosol to Extracellular) (MAR10059)
   N-formyl-L-glutamate [cytosol] -> N-formyl-L-glutamate [extracellular] Closed in the default model.

3491. MAR10100
   ATP [cytosol] + H2O [cytosol] + taurodehydrocholic acid [cytosol] -> ADP [cytosol] + H+ [cytosol] + Pi [cytosol] + taurodehydrocholic acid [extracellular]
   Genes: ABCB11 or ABCC3
   Evidence: PMID 17404808, 19498215 Closed in the default model.

3492. MAR10101
   ATP [cytosol] + H2O [cytosol] + taurohyocholic acid [cytosol] -> ADP [cytosol] + H+ [cytosol] + Pi [cytosol] + taurohyocholic acid [extracellular]
   Genes: ABCB11 or ABCC3
   Evidence: PMID 17404808, 19498215 Closed in the default model.

3493. MAR10102
   ATP [cytosol] + H2O [cytosol] + glycohyocholic acid [cytosol] -> ADP [cytosol] + H+ [cytosol] + Pi [cytosol] + glycohyocholic acid [extracellular]
   Genes: ABCB11 or ABCC3
   Evidence: PMID 17404808, 19498215 Closed in the default model.

3494. MAR10109
   ATP [cytosol] + H2O [cytosol] + glycodehydrocholic acid [cytosol] -> ADP [cytosol] + H+ [cytosol] + Pi [cytosol] + glycodehydrocholic acid [extracellular]
   Genes: ABCB11 or ABCC3
   Evidence: PMID 17404808, 19498215 Closed in the default model.

3495. MAR10117
   ATP [cytosol] + H2O [cytosol] + tauro-omega-muricholic acid [cytosol] -> ADP [cytosol] + H+ [cytosol] + Pi [cytosol] + tauro-omega-muricholic acid [extracellular]
   Genes: ABCB11 or ABCC3
   Evidence: PMID 17404808, 19498215 Closed in the default model.

3496. MAR10126
   ATP [cytosol] + H2O [cytosol] + glycohyodeoxycholic acid [cytosol] -> ADP [cytosol] + H+ [cytosol] + Pi [cytosol] + glycohyodeoxycholic acid [extracellular]
   Genes: ABCB11 or ABCC3
   Evidence: PMID 17404808, 19498215 Closed in the default model.

3497. MAR00025
   activation-ppara [nucleus] -> activation-ppara [cytosol]
   Genes: ME1 or TRIB3 or SULT2A1 or HMGCS1 or G0S2 or SLC27A1 or GLIPR1 or RGL1 or TNFRSF21 or TIAM2 or PLIN2 or NPAS2 or TXNRD1
   Evidence: PMID 12505311, 14999402, 19710929, 17604218, 16476485, 18288277, 16503871, 10529898, 11330046 Closed in the default model.

3498. MAR00030
   activation-ppara [cytosol] -> activation-ppara [nucleus]
   Genes: PDK4 or ABCB4 or FAS or SREBF1 or SCD or PLTP or SULT2A1 or CBX1 or CPT1A or APOA5 or EHHADH or ACADM or APOA1 or SLC27A1 or HMGCS2 or FADS2 or CD36 or MTTP or PLIN2 or FADS1 or ACSL1 or UGT2B4 or CPT2 or APOA2 or ACOX1 or FABP1 or ABCA1 or PLIN1 or PEX11A or SLC27A4 or GPD1 or ANGPTL4 or FASN or LPL or CIDEA or PNPLA2 or DGAT1 or PDIA2 or CYP4A11 or ACACA
   Evidence: PMID 12505311, 14999402, 19710929, 17604218, 16476485, 18288277, 16503871, 10529898, 11330046 Closed in the default model.

3499. MAR01592
   7alpha,12alpha-dihydroxycholest-4-en-3-one [endoplasmic reticulum] + ATP [endoplasmic reticulum] + H2O [endoplasmic reticulum] -> 7alpha,12alpha-dihydroxycholest-4-en-3-one [cytosol] + ADP [endoplasmic reticulum] + H+ [endoplasmic reticulum] + Pi [endoplasmic reticulum]
   Evidence: PMID 12543708 Closed in the default model.

3500. MAR01593
   7alpha,12alpha-dihydroxycholest-4-en-3-one [cytosol] <-> 7alpha,12alpha-dihydroxycholest-4-en-3-one [endoplasmic reticulum]
   Evidence: PMID 12543708

3501. Transport of 7Alpha, 12Alpha-Dihydroxycholest-4-En-3-One, Active Transport (MAR11386)
   7alpha,12alpha-dihydroxycholest-4-en-3-one [cytosol] + ATP [cytosol] + H2O [cytosol] -> ADP [cytosol] + H+ [cytosol] + Pi [cytosol] + 7alpha,12alpha-dihydroxycholest-4-en-3-one [extracellular]
   Genes: ABCB11 or ABCC3 or ABCC11
   Evidence: PMID 19498215 Closed in the default model.

3502. MAR09581
   guanidine [cytosol] -> guanidine [extracellular]
   Genes: SLC22A3 or SLC22A1 Closed in the default model.

3503. MAR09582
   guanidine [extracellular] + H+ [extracellular] -> guanidine [cytosol] + H+ [cytosol]
   Genes: SLC47A1 or SLC47A2 Closed in the default model.

3504. MAR09583
   metformin [cytosol] -> metformin [extracellular]
   Genes: SLC22A2 or SLC22A1 Closed in the default model.

3505. MAR09584
   H+ [extracellular] + metformin [extracellular] -> H+ [cytosol] + metformin [cytosol]
   Genes: SLC47A1 or SLC47A2 Closed in the default model.

3506. MAR00018
   cholesterol [cytosol] <-> cholesterol [extracellular]
   Genes: NPC1L1

3507. MAR00019
   cholesterol-ester pool [extracellular] -> cholesterol-ester pool [lysosome]
   Genes: SCARB1

3508. MAR03597
   cholesterol-ester pool [lysosome] -> cholesterol-ester pool [endoplasmic reticulum]

3509. MAR00020
   cholesterol-ester pool [cytosol] <-> cholesterol-ester pool [endoplasmic reticulum]

3510. MAR00444
   glycerol [cytosol] <-> glycerol [extracellular]
   Genes: AQP7 or AQP3 or AQP7B
   Evidence: PMID 9124577

3511. Water And Glycerol Transport by Aqp (MAR09890)
   glycerol [extracellular] + H2O [extracellular] -> glycerol [cytosol] + H2O [cytosol]
   Genes: AQP9 or AQP10 or AQP7 or AQP3 Closed in the default model.

3512. MAR00446
   glycerol [cytosol] <-> glycerol [mitochondria]
   Evidence: PMID 9124577

3513. MAR00469
   ATP [cytosol] + H2O [cytosol] + PE-LD pool [cytosol] -> ADP [cytosol] + H+ [cytosol] + PE-LD pool [extracellular] + Pi [cytosol]
   Evidence: PMID 12663868, 16622704, 17404808 Closed in the default model.

3514. Phosphatidylethanolamine Flippase (MAR01594), EC 3.6.3.1
   ATP [cytosol] + H2O [cytosol] + PE-LD pool [extracellular] -> ADP [cytosol] + H+ [cytosol] + PE-LD pool [cytosol] + Pi [cytosol]
   Genes: ABCB4 or ATP8A1 or ATP10A
   Evidence: PMID 10198212, 10856717, 11353404 Closed in the default model.

3515. MAR08528
   PE-LD pool [cytosol] -> PE-LD pool [mitochondria] Closed in the default model.

3516. MAR00464
   PE-LD pool [cytosol] -> PE-LD pool [endoplasmic reticulum] Closed in the default model.

3517. Phosphatidylethanolamine Flippase (MAR01596), EC 3.6.3.1
   ATP [cytosol] + H2O [cytosol] + PE-LD pool [cytosol] -> ADP [cytosol] + H+ [cytosol] + PE-LD pool [mitochondria] + Pi [cytosol]
   Genes: ATP8A1 or ATP10A
   Evidence: PMID 10198212, 10856717, 11353404

3518. Phosphatidylethanolamine Transport (MAR01601), EC 2.3.1.12
   PE-LD pool [extracellular] <-> PE-LD pool [cytosol]
   Evidence: PMID 11591435, 12814641, 15599942, 1679347, 7487879, 8188243

3519. MAR01910
   ATP [endoplasmic reticulum] + cholesterol [endoplasmic reticulum] + H2O [endoplasmic reticulum] -> ADP [endoplasmic reticulum] + cholesterol [cytosol] + H+ [endoplasmic reticulum] + Pi [endoplasmic reticulum]
   Evidence: PMID 15209530 Closed in the default model.

3520. MAR01911
   ATP [cytosol] + cholesterol [cytosol] + H2O [cytosol] -> ADP [cytosol] + cholesterol [extracellular] + H+ [cytosol] + Pi [cytosol]
   Genes: (ABCG5 and ABCG8) or ABCA1 or ABCG1
   Evidence: PMID 12663868, 16622704, 17404808

3521. MAR01919, EC 2.8.2.2
   cholesterol + PAPS -> cholesterol-sulfate + H+ + PAP  (cytosol)
   Genes: SULT2B1 or SULT1A3

3522. MAR07949
   cholesterol-sulfate [cytosol] <-> cholesterol-sulfate [endoplasmic reticulum]

3523. Transport of Cholesterol Sulfate, Extracellular Space, within Lipoproteins (MAR11888)
   cholesterol-sulfate [cytosol] -> cholesterol-sulfate [extracellular]
   Evidence: PMID 10998465

3524. MAR01915
   cholesterol [cytosol] -> cholesterol [mitochondria] Closed in the default model.

3525. MAR05046
   cholesterol [lysosome] <-> cholesterol [mitochondria]
   Genes: STARD3

3526. Cholesterol Intracellular Transport (MAR00123)
   cholesterol [endoplasmic reticulum] <-> cholesterol [mitochondria]
   Evidence: PMID 12370263, 12770731

3527. MAR01917
   cholesterol [cytosol] <-> cholesterol [lysosome]
   Genes: HDLBP or NPC1

3528. MAR05045
   cholesterol [lysosome] -> cholesterol [endoplasmic reticulum] Closed in the default model.

3529. ATP-Binding Cassette (ABC) Tcdb:3.A.1.204.5 (MAR02221)
   ATP [endoplasmic reticulum] + cholesterol [endoplasmic reticulum] + H2O [endoplasmic reticulum] -> ADP [endoplasmic reticulum] + cholesterol [extracellular] + H+ [endoplasmic reticulum] + Pi [endoplasmic reticulum]
   Genes: ABCG5 and ABCG8
   Evidence: PMID 15209530 Closed in the default model.

3530. MAR01916
   cholesterol [cytosol] <-> cholesterol [Golgi apparatus]
   Genes: HDLBP or NPC1

3531. MAR08661
   ATP [cytosol] + cholesterol [Golgi apparatus] + H2O [cytosol] -> ADP [cytosol] + cholesterol [cytosol] + H+ [cytosol] + Pi [cytosol]
   Genes: ABCA1

3532. MAR01530
   cholesterol [cytosol] -> cholesterol [endoplasmic reticulum] Closed in the default model.

3533. MAR04321
   fructose [cytosol] <-> fructose [extracellular]
   Genes: SLC2A9 or SLC2A11 or SLC2A8 or SLC2A5 or SLC2A2 or SLC2A7
   Evidence: PMID 12750891

3534. MAR08872
   fructose [extracellular] + Na+ [extracellular] -> fructose [cytosol] + Na+ [cytosol]
   Genes: SLC5A9 Closed in the default model.

3535. MAR04844, EC 2.3.1.85
   adenosine [cytosol] + inosine [extracellular] -> adenosine [extracellular] + inosine [cytosol]
   Genes: FASN
   Evidence: PMID 1550832, 8438778 Closed in the default model.

3536. MAR04845
   adenosine [extracellular] + Na+ [extracellular] -> adenosine [cytosol] + Na+ [cytosol]
   Genes: SLC28A2 or SLC28A1 or SLC28A3
   Evidence: PMID 12856181, 10772724 Closed in the default model.

3537. MAR05032
   adenosine [cytosol] -> adenosine [extracellular]
   Genes: SLC29A1 or SLC29A4 or SLC29A2
   Evidence: PMID 12838422, 12006583, 14747464, 16595656, 17187757, 17279066, 7479738 Closed in the default model.

3538. MAR06355
   adenosine [extracellular] + 2 Na+ [extracellular] -> adenosine [cytosol] + 2 Na+ [cytosol]
   Genes: SLC28A3
   Evidence: PMID 12856181 Closed in the default model.

3539. MAR05031
   adenosine [cytosol] <-> adenosine [mitochondria]
   Genes: SLC29A1
   Evidence: PMID 12838422, 12006583, 14747464, 16595656, 17187757, 17279066, 7479738

3540. MAR07714
   adenosine [cytosol] <-> adenosine [lysosome]
   Genes: SLC29A3

3541. Adenosine Transport Cnt3 (MAR11395)
   adenosine [extracellular] + H+ [extracellular] -> adenosine [cytosol] + H+ [cytosol]
   Genes: SLC29A4 or SLC28A3 Closed in the default model.

3542. MAR05042
   inosine [cytosol] -> inosine [extracellular]
   Genes: SLC29A1 or SLC29A2
   Evidence: PMID 12838422, 12006583, 14747464, 16595656, 17187757, 17279066, 7479738 Closed in the default model.

3543. MAR06353
   inosine [extracellular] + Na+ [extracellular] -> inosine [cytosol] + Na+ [cytosol]
   Genes: SLC28A2 or SLC28A3
   Evidence: PMID 12856181, 10772724 Closed in the default model.

3544. MAR06357
   inosine [extracellular] + 2 Na+ [extracellular] -> inosine [cytosol] + 2 Na+ [cytosol]
   Genes: SLC28A3
   Evidence: PMID 12856181 Closed in the default model.

3545. Inosine Transport in via Proton Symport, Reversible (MAR11415)
   H+ [extracellular] + inosine [extracellular] -> H+ [cytosol] + inosine [cytosol]
   Genes: SLC28A3 Closed in the default model.

3546. MAR04861
   inositol [cytosol] <-> inositol [extracellular]
   Genes: SLC2A13
   Evidence: PMID 10785372, 1313850, 1992775, 3085711, 7822436, 8240303

3547. MAR08911
   inositol [extracellular] + Na+ [extracellular] -> inositol [cytosol] + Na+ [cytosol]
   Genes: SLC5A3

3548. MAR04860
   inositol [cytosol] -> inositol [endoplasmic reticulum]
   Evidence: PMID 10785372, 1313850, 1992775, 3085711, 7822436, 8240303 Closed in the default model.

3549. MAR08912
   inositol [extracellular] + 2 Na+ [extracellular] -> inositol [cytosol] + 2 Na+ [cytosol]
   Genes: SLC5A11 or SLC5A3

3550. MAR09611
   H+ [extracellular] + inositol [extracellular] -> H+ [cytosol] + inositol [cytosol]
   Genes: SLC2A13 Closed in the default model.

3551. MAR04958
   ribose [cytosol] <-> ribose [extracellular]
   Evidence: PMID 15234337

3552. Ribose Transport in via Proton Symporter (MAR01707)
   H+ [extracellular] + ribose [extracellular] -> H+ [cytosol] + ribose [cytosol]
   Evidence: PMID 15234337 Closed in the default model.

3553. MAR04983
   Na+ [extracellular] + thymidine [extracellular] -> Na+ [cytosol] + thymidine [cytosol]
   Genes: SLC28A1
   Evidence: PMID 12856181, 10772724 Closed in the default model.

3554. MAR05034
   thymidine [cytosol] -> thymidine [extracellular]
   Genes: SLC29A1 or SLC29A2
   Evidence: PMID 12838422, 12006583, 14747464, 16595656, 17187757, 17279066, 7479738 Closed in the default model.

3555. MAR06356
   2 Na+ [extracellular] + thymidine [extracellular] -> 2 Na+ [cytosol] + thymidine [cytosol]
   Genes: SLC28A3
   Evidence: PMID 12856181

3556. MAR05033
   thymidine [cytosol] <-> thymidine [mitochondria]
   Genes: SLC29A1
   Evidence: PMID 12838422, 12006583, 14747464, 16595656, 17187757, 17279066, 7479738

3557. MAR07726
   thymidine [cytosol] <-> thymidine [lysosome]
   Genes: SLC29A3

3558. Thymidine Transport in via Proton Symport Reversible (MAR11417)
   H+ [extracellular] + thymidine [extracellular] -> H+ [cytosol] + thymidine [cytosol]
   Genes: SLC28A3 Closed in the default model.

3559. MAR04989
   nicotinate [cytosol] <-> nicotinate [extracellular]
   Evidence: PMID 17928533

3560. Transport of Nicotinate (MAR07154)
   H+ [extracellular] + nicotinate [extracellular] -> H+ [cytosol] + nicotinate [cytosol]
   Genes: SLC22A13
   Evidence: PMID 18411268, 15728713 Closed in the default model.

3561. Nicotinate Transport by Smct1 (MAR09896)
   Na+ [extracellular] + nicotinate [extracellular] -> Na+ [cytosol] + nicotinate [cytosol]
   Genes: SLC5A8 Closed in the default model.

3562. MAR04992
   creatine [cytosol] <-> creatine [extracellular]
   Genes: SLC6A8
   Evidence: PMID 11165387, 12110547, 12145274, 15918910, 3896131, 9386672

3563. MAR08429
   creatine [extracellular] + 2 Na+ [extracellular] -> creatine [cytosol] + 2 Na+ [cytosol]
   Genes: SLC6A8 Closed in the default model.

3564. MAR08428
   creatine [cytosol] -> creatine [mitochondria] Closed in the default model.

3565. MAR05003
   cytidine [cytosol] <-> cytidine [extracellular]
   Genes: SLC29A1 or SLC29A2
   Evidence: PMID 12838422, 12006583, 14747464, 16595656, 17187757, 17279066, 7479738

3566. MAR05038
   cytidine [extracellular] + Na+ [extracellular] -> cytidine [cytosol] + Na+ [cytosol]
   Genes: SLC28A1
   Evidence: PMID 12856181, 10772724 Closed in the default model.

3567. MAR07723
   cytidine [cytosol] <-> cytidine [mitochondria]
   Genes: SLC29A1

3568. MAR08447
   cytidine [cytosol] <-> cytidine [nucleus]

3569. MAR07722
   cytidine [cytosol] <-> cytidine [lysosome]
   Genes: SLC29A3

3570. MAR06361
   cytidine [extracellular] + 2 Na+ [extracellular] -> cytidine [cytosol] + 2 Na+ [cytosol]
   Genes: SLC28A3
   Evidence: PMID 12856181 Closed in the default model.

3571. Cytidine Transport in via Proton Symport, Reversible (MAR11397)
   cytidine [extracellular] + H+ [extracellular] -> cytidine [cytosol] + H+ [cytosol]
   Genes: SLC28A3 Closed in the default model.

3572. MAR05008
   deoxyuridine [cytosol] -> deoxyuridine [extracellular]
   Genes: SLC29A1 or SLC29A2
   Evidence: PMID 12838422, 12006583, 14747464, 16595656, 17187757, 17279066, 7479738 Closed in the default model.

3573. MAR06352
   deoxyuridine [extracellular] + Na+ [extracellular] -> deoxyuridine [cytosol] + Na+ [cytosol]
   Genes: SLC28A2 or SLC28A1 or SLC28A3
   Evidence: PMID 12856181, 10772724

3574. MAR08868
   deoxyuridine [cytosol] <-> deoxyuridine [nucleus]

3575. MAR06362
   deoxyuridine [extracellular] + 2 Na+ [extracellular] -> deoxyuridine [cytosol] + 2 Na+ [cytosol]
   Genes: SLC28A3
   Evidence: PMID 12856181 Closed in the default model.

3576. MAR05013
   spermine [cytosol] <-> spermine [extracellular]
   Genes: SLC22A1
   Evidence: PMID 1526979

3577. Spermine Transport via Proton Antiport (MAR11317)
   H+ [cytosol] + spermine [extracellular] -> H+ [extracellular] + spermine [cytosol]
   Evidence: PMID 21749716 Closed in the default model.

3578. MAR05021
   ascorbate [extracellular] + Na+ [extracellular] -> ascorbate [cytosol] + Na+ [cytosol]
   Genes: SLC23A2 or SLC23A1
   Evidence: PMID 14977409 Closed in the default model.

3579. MAR08618
   ascorbate [cytosol] -> ascorbate [extracellular] Closed in the default model.

3580. MAR06275
   ascorbate [extracellular] + 2 Na+ [extracellular] -> ascorbate [cytosol] + 2 Na+ [cytosol]
   Genes: SLC23A2 or SLC23A1
   Evidence: PMID 12845532 Closed in the default model.

3581. Transport of L-Ascorbate by Svct1 Or Svct2 Transporter (MAR06864)
   ascorbate [extracellular] + ATP [cytosol] + H2O [cytosol] + 2 Na+ [extracellular] -> ADP [cytosol] + ascorbate [cytosol] + H+ [cytosol] + 2 Na+ [cytosol] + Pi [cytosol]
   Genes: SLC23A2 or SLC23A1
   Evidence: PMID 18094143, 11396616, 17222174 Closed in the default model.